pentose phosphate pathway (non-oxidative branch) II in an organism or community that the file does not name
Subsystem of output_orthofinder_from_UTI89 (PaulineGHG/aucomana), a genome-scale metabolic model of an organism or community that the file does not name. It holds 5 reactions and 10 genes.

reaction | equation | compartment | EC | gene rule | PMID
SEDOBISALDOL-RXN: hypothetical protein | D-sedoheptulose 1,7-bisphosphate ⇌ glycerone phosphate + D-erythrose 4-phosphate | cytosol | - | (LF82_566) or (LF82_0623) or (LF82_0624) | -
2TRANSKETO-RXN: transketolase II | D-erythrose 4-phosphate + D-xylulose 5-phosphate ⇌ β-D-fructofuranose 6-phosphate + D-glyceraldehyde 3-phosphate | cytosol | - | (LF82_2271) or (LF82_586) or (LF82_2270) | -
1TRANSKETO-RXN: transketolase II | D-sedoheptulose 7-phosphate + D-glyceraldehyde 3-phosphate ⇌ D-ribose 5-phosphate + D-xylulose 5-phosphate | cytosol | - | (LF82_2271) or (LF82_586) or (LF82_2270) | -
RIB5PISOM-RXN: ribose 5-phosphate isomerase B | D-ribose 5-phosphate ⇌ D-ribulose 5-phosphate | cytosol | - | (LF82_1922) or (LF82_776 and LF82_1923) | -
RIBULP3EPIM-RXN: D-ribulose-5-phosphate 3-epimerase | D-ribulose 5-phosphate ⇌ D-xylulose 5-phosphate | cytosol | - | LF82_1920 | -